A KEGG organism pathway
Organism: Thioflavicoccus mobilis (Prokaryotes > Bacteria > other Gammaproteobacteria > Thioflavicoccus) (part 3 of 3)
Projected from a reference pathway through KEGG orthologs, so not all of it need apply to this organism.

Further reactions:
* L-Homocysteine <=> L-Methionine. 5-Methyltetrahydropteroyltri-L-glutamate + L-Homocysteine <=> Tetrahydropteroyltri-L-glutamate + L-Methionine (R04405, EC 2.1.1.14). Catalysed by 5-methyltetrahydropteroyltriglutamate--homocysteine methyltransferase: Thimo_1455.
* D-Glycerate <=> 2-Phospho-D-glycerate. D-Glycerate + ATP <=> 2-Phospho-D-glycerate + ADP (R08572, EC 2.7.1.165). Catalysed by glycerate 2-kinase: Thimo_2012.
* 2-Phospho-D-glycerate <=> Phosphoenolpyruvate. 2-Phospho-D-glycerate <=> Phosphoenolpyruvate + H2O (R00658, EC 4.2.1.11). Catalysed by enolase 1/2/3: Thimo_1323.
* 2-Phospho-D-glycerate <=> 3-Phospho-D-glycerate (R01518, EC 5.4.2.11, 5.4.2.12). Catalysed by 2,3-bisphosphoglycerate-dependent phosphoglycerate mutase: Thimo_1389; 2,3-bisphosphoglycerate-independent phosphoglycerate mutase: Thimo_3374; 2,3-bisphosphoglycerate-dependent phosphoglycerate mutase: Thimo_3160.
* Ammonia <=> L-Glutamine. L-Glutamine + H2O <=> L-Glutamate + Ammonia (R00256, EC 6.3.5.5). Catalysed by carbamoyl-phosphate synthase large subunit: Thimo_0297; carbamoyl-phosphate synthase small subunit: Thimo_0298.
* L-Proline <=> (S)-1-Pyrroline-5-carboxylate. L-Proline + NAD+ <=> (S)-1-Pyrroline-5-carboxylate + NADH + H+ (R01248, EC 1.5.1.2). Catalysed by pyrroline-5-carboxylate reductase: Thimo_0749.
* L-Proline <=> (S)-1-Pyrroline-5-carboxylate. L-Proline + NADP+ <=> (S)-1-Pyrroline-5-carboxylate + NADPH + H+ (R01251, EC 1.5.1.2). Catalysed by pyrroline-5-carboxylate reductase: Thimo_0749.
* CDP-diacylglycerol <=> Phosphatidylserine. CDP-diacylglycerol + L-Serine <=> CMP + Phosphatidylserine (R01800, EC 2.7.8.8). Catalysed by CDP-diacylglycerol---serine O-phosphatidyltransferase: Thimo_2349.
* Phosphatidylserine <=> Phosphatidylethanolamine. Phosphatidylserine <=> Phosphatidylethanolamine + CO2 (R02055, EC 4.1.1.65). Catalysed by phosphatidylserine decarboxylase: Thimo_2220, Thimo_3564.
* Phosphatidylethanolamine <=> Phosphatidate. Phosphatidylethanolamine + H2O <=> Ethanolamine + Phosphatidate (R02051, EC 3.1.4.4). Catalysed by phospholipase D1/2: Thimo_1519.
* Phosphatidate <=> CDP-diacylglycerol. CTP + Phosphatidate <=> Diphosphate + CDP-diacylglycerol (R01799, EC 2.7.7.41). Catalysed by phosphatidate cytidylyltransferase: Thimo_0724.
* Phosphatidylcholine <=> Phosphatidate. Phosphatidylcholine + H2O <=> Phosphatidate + Choline (R01310, EC 3.1.4.4). Catalysed by phospholipase D1/2: Thimo_1519.
* Phosphatidate <=> 1-Acyl-sn-glycerol 3-phosphate. Phosphatidate + CoA <=> 1-Acyl-sn-glycerol 3-phosphate + Acyl-CoA (R02241, EC 2.3.1.51). Catalysed by 1-acyl-sn-glycerol-3-phosphate acyltransferase: Thimo_2908, Thimo_3687.
* 1,2-Diacyl-sn-glycerol <=> Phosphatidate. ATP + 1,2-Diacyl-sn-glycerol <=> ADP + Phosphatidate (R02240, EC 2.7.1.107). Catalysed by diacylglycerol kinase (ATP): Thimo_1682.
* ADP <=> ATP. ATP + NDP <=> ADP + Nucleoside triphosphate (R00331, EC 2.7.4.6). Catalysed by nucleoside-diphosphate kinase: Thimo_1894.
* L-Glutamate 5-semialdehyde <=> L-Glutamyl 5-phosphate. L-Glutamate 5-semialdehyde + Orthophosphate + NADP+ <=> L-Glutamyl 5-phosphate + NADPH + H+ (R03313, EC 1.2.1.41). Catalysed by glutamate-5-semialdehyde dehydrogenase: Thimo_1081.
* N-Acetyl-L-glutamate 5-semialdehyde <=> N-Acetyl-L-glutamate 5-phosphate. N-Acetyl-L-glutamate 5-semialdehyde + Orthophosphate + NADP+ <=> N-Acetyl-L-glutamate 5-phosphate + NADPH + H+ (R03443, EC 1.2.1.38). Catalysed by N-acetyl-gamma-glutamyl-phosphate reductase: Thimo_0075.
* S-Adenosylmethioninamine + Putrescine <=> Spermidine. S-Adenosylmethioninamine + Putrescine <=> 5'-Methylthioadenosine + Spermidine (R01920, EC 2.5.1.16). Catalysed by spermidine synthase: Thimo_0096.
* sn-Glycerol 3-phosphate <=> Glycerone phosphate. sn-Glycerol 3-phosphate + NAD+ <=> Glycerone phosphate + NADH + H+ (R00842, EC 1.1.1.94). Catalysed by glycerol-3-phosphate dehydrogenase (NAD(P)+): Thimo_3674.
* sn-Glycerol 3-phosphate <=> Glycerone phosphate. sn-Glycerol 3-phosphate + NADP+ <=> Glycerone phosphate + NADPH + H+ (R00844, EC 1.1.1.94). Catalysed by glycerol-3-phosphate dehydrogenase (NAD(P)+): Thimo_3674.
* sn-Glycerol 3-phosphate <=> 1-Acyl-sn-glycerol 3-phosphate. Acyl phosphate + sn-Glycerol 3-phosphate <=> 1-Acyl-sn-glycerol 3-phosphate + Orthophosphate (R12241, EC 2.3.1.275). Catalysed by acyl phosphate:glycerol-3-phosphate acyltransferase: Thimo_0558.
* D-Ribulose 5-phosphate <=> D-Xylulose 5-phosphate (R01529, EC 5.1.3.1). Catalysed by ribulose-phosphate 3-epimerase: Thimo_3652.
* 2-Polyprenyl-6-methoxyphenol <=> 2-Polyprenyl-6-methoxy-1,4-benzoquinone. 2-Polyprenyl-6-methoxyphenol + Oxygen <=> 2-Polyprenyl-6-methoxy-1,4-benzoquinone + H2O (R08773, EC 1.14.13.-). Catalysed by 2-octaprenyl-6-methoxyphenol hydroxylase: Thimo_1196.
* 2-Polyprenyl-6-methoxy-1,4-benzoquinone <=> 2-Polyprenyl-3-methyl-6-methoxy-1,4-benzoquinone. 2-Polyprenyl-6-methoxy-1,4-benzoquinone + S-Adenosyl-L-methionine <=> 2-Polyprenyl-3-methyl-6-methoxy-1,4-benzoquinone + S-Adenosyl-L-homocysteine (R08774). Catalysed by demethylmenaquinone methyltransferase / 2-methoxy-6-polyprenyl-1,4-benzoquinol methylase: Thimo_0057.
* 2-Polyprenyl-3-methyl-6-methoxy-1,4-benzoquinone <=> 2-Polyprenyl-3-methyl-5-hydroxy-6-methoxy-1,4-benzoquinone. 2-Polyprenyl-3-methyl-6-methoxy-1,4-benzoquinone + Reduced acceptor + Oxygen <=> 2-Polyprenyl-3-methyl-5-hydroxy-6-methoxy-1,4-benzoquinone + Acceptor + H2O (R08775, EC 1.14.13.-). Catalysed by 3-demethoxyubiquinol 3-hydroxylase: Thimo_1181.
* D-Fructose 6-phosphate <=> D-Fructose 1,6-bisphosphate. ATP + D-Fructose 6-phosphate <=> ADP + D-Fructose 1,6-bisphosphate (R00756, EC 2.7.1.11). Catalysed by ATP-dependent phosphofructokinase / diphosphate-dependent phosphofructokinase: Thimo_1198.
* D-Fructose 1,6-bisphosphate <=> Glycerone phosphate + D-Glyceraldehyde 3-phosphate (R01068, EC 4.1.2.13). Catalysed by fructose-bisphosphate aldolase, class II: Thimo_0389, Thimo_2172; fructose-bisphosphate aldolase, class I: Thimo_3191.
* D-Glyceraldehyde 3-phosphate <=> Glycerone phosphate (R01015, EC 5.3.1.1). Catalysed by triosephosphate isomerase (TIM): Thimo_0582.
* D-Glyceraldehyde 3-phosphate <=> 3-Phospho-D-glyceroyl phosphate. D-Glyceraldehyde 3-phosphate + Orthophosphate + NAD+ <=> 3-Phospho-D-glyceroyl phosphate + NADH + H+ (R01061, EC 1.2.1.12). Catalysed by glyceraldehyde 3-phosphate dehydrogenase (phosphorylating): Thimo_2175.
* D-Glyceraldehyde 3-phosphate + D-Fructose 6-phosphate <=> D-Erythrose 4-phosphate + D-Xylulose 5-phosphate. D-Fructose 6-phosphate + D-Glyceraldehyde 3-phosphate <=> D-Erythrose 4-phosphate + D-Xylulose 5-phosphate (R01067, EC 2.2.1.1). Catalysed by transketolase: Thimo_0768, Thimo_0769, Thimo_1547, Thimo_2176.
* D-Glyceraldehyde 3-phosphate + Sedoheptulose 7-phosphate <=> D-Xylulose 5-phosphate + D-Ribose 5-phosphate. Sedoheptulose 7-phosphate + D-Glyceraldehyde 3-phosphate <=> D-Ribose 5-phosphate + D-Xylulose 5-phosphate (R01641, EC 2.2.1.1). Catalysed by transketolase: Thimo_0768, Thimo_0769, Thimo_1547, Thimo_2176.
* D-Ribose 5-phosphate <=> 5-Phospho-alpha-D-ribose 1-diphosphate. ATP + D-Ribose 5-phosphate <=> AMP + 5-Phospho-alpha-D-ribose 1-diphosphate (R01049, EC 2.7.6.1). Catalysed by ribose-phosphate pyrophosphokinase: Thimo_3135, Thimo_3608.
* D-Ribose 5-phosphate <=> D-Ribulose 5-phosphate (R01056, EC 5.3.1.6). Catalysed by ribose 5-phosphate isomerase A: Thimo_1187.
* D-Glyceraldehyde 3-phosphate + Sedoheptulose 7-phosphate <=> D-Erythrose 4-phosphate + D-Fructose 6-phosphate. Sedoheptulose 7-phosphate + D-Glyceraldehyde 3-phosphate <=> D-Erythrose 4-phosphate + D-Fructose 6-phosphate (R08575, EC 2.2.1.2). Catalysed by transaldolase: Thimo_1628.
* D-Fructose 6-phosphate <=> D-Fructose 1,6-bisphosphate. D-Fructose 1,6-bisphosphate + H2O <=> D-Fructose 6-phosphate + Orthophosphate (R00762, EC 3.1.3.11). Catalysed by fructose-1,6-bisphosphatase I: Thimo_2630.
* D-Fructose 6-phosphate <=> D-Fructose 1,6-bisphosphate. Diphosphate + D-Fructose 6-phosphate <=> Orthophosphate + D-Fructose 1,6-bisphosphate (R00764, EC 2.7.1.90). Catalysed by ATP-dependent phosphofructokinase / diphosphate-dependent phosphofructokinase: Thimo_1198.
* 2-Oxoadipate <=> Glutaryl-CoA. 2-Oxoadipate + CoA + NAD+ <=> Glutaryl-CoA + CO2 + NADH + H+ (R01933, EC 1.2.1.-). Catalysed by dihydrolipoyl dehydrogenase: Thimo_1085; 2-oxoglutarate dehydrogenase E2 component (dihydrolipoamide succinyltransferase): Thimo_0681.
* Indole <=> L-Tryptophan. L-Serine + Indole <=> L-Tryptophan + H2O (R00674, EC 4.2.1.20). Catalysed by tryptophan synthase alpha chain: Thimo_2648; tryptophan synthase beta chain: Thimo_2649; tryptophan synthase beta chain: Thimo_2111.
* S-Adenosyl-L-methionine <=> S-Adenosylmethioninamine. S-Adenosyl-L-methionine + H+ <=> S-Adenosylmethioninamine + CO2 (R00178, EC 4.1.1.50). Catalysed by S-adenosylmethionine decarboxylase: Thimo_1180.
* L-Arginine <=> Agmatine. L-Arginine <=> Agmatine + CO2 (R00566, EC 4.1.1.19). Catalysed by arginine decarboxylase: Thimo_2563.
* Prephenate <=> 3-(4-Hydroxyphenyl)pyruvate. Prephenate + NAD+ <=> 3-(4-Hydroxyphenyl)pyruvate + CO2 + NADH + H+ (R01728, EC 1.3.1.12). Catalysed by prephenate dehydrogenase: Thimo_1304.
* Isocitrate <=> Oxalosuccinate. Isocitrate + NADP+ <=> Oxalosuccinate + NADPH + H+ (R01899, EC 1.1.1.42). Catalysed by isocitrate dehydrogenase: Thimo_0244.
* Oxalosuccinate <=> 2-Oxoglutarate. Oxalosuccinate <=> 2-Oxoglutarate + CO2 (R00268, EC 1.1.1.42). Catalysed by isocitrate dehydrogenase: Thimo_0244.
* (S)-Malate <=> Fumarate. (S)-Malate <=> Fumarate + H2O (R01082, EC 4.2.1.2). Catalysed by fumarate hydratase, class I: Thimo_2830; fumarate hydratase, class II: Thimo_1235.
* D-Glucose 1-phosphate <=> alpha-D-Glucose 6-phosphate (R00959, EC 5.4.2.2). Catalysed by phosphoglucomutase: Thimo_3043; phosphomannomutase / phosphoglucomutase: Thimo_0741.
* alpha-D-Glucose 6-phosphate <=> beta-D-Glucose 6-phosphate (R02739, EC 5.3.1.9). Catalysed by glucose-6-phosphate isomerase: Thimo_3517.
* beta-D-Glucose 6-phosphate <=> D-Glucono-1,5-lactone 6-phosphate. beta-D-Glucose 6-phosphate + NADP+ <=> D-Glucono-1,5-lactone 6-phosphate + NADPH + H+ (R02736, EC 1.1.1.363, 1.1.1.49). Catalysed by glucose-6-phosphate 1-dehydrogenase: Thimo_3038, Thimo_3516.
* D-Glucono-1,5-lactone 6-phosphate <=> 6-Phospho-D-gluconate. D-Glucono-1,5-lactone 6-phosphate + H2O <=> 6-Phospho-D-gluconate (R02035, EC 3.1.1.31). Catalysed by 6-phosphogluconolactonase: Thimo_0418.
* 6-Phospho-D-gluconate <=> D-Ribulose 5-phosphate. 6-Phospho-D-gluconate + NADP+ <=> D-Ribulose 5-phosphate + CO2 + NADPH + H+ (R01528, EC 1.1.1.44). Catalysed by 6-phosphogluconate dehydrogenase: Thimo_1975, Thimo_3039.
* 6-Phospho-D-gluconate <=> D-Ribulose 5-phosphate. 6-Phospho-D-gluconate + NAD+ <=> D-Ribulose 5-phosphate + CO2 + NADH + H+ (R10221, EC 1.1.1.343). Catalysed by 6-phosphogluconate dehydrogenase: Thimo_1975, Thimo_3039.
* beta-D-Glucose 6-phosphate <=> D-Glucono-1,5-lactone 6-phosphate. beta-D-Glucose 6-phosphate + NAD+ <=> D-Glucono-1,5-lactone 6-phosphate + NADH + H+ (R10907, EC 1.1.1.363). Catalysed by glucose-6-phosphate 1-dehydrogenase: Thimo_3038, Thimo_3516.
* alpha-D-Glucose 6-phosphate <=> beta-D-Fructose 6-phosphate (R02740, EC 5.3.1.9). Catalysed by glucose-6-phosphate isomerase: Thimo_3517.
* alpha-D-Glucose 6-phosphate <=> D-Fructose 6-phosphate (R13199, EC 5.3.1.9). Catalysed by glucose-6-phosphate isomerase: Thimo_3517.
* D-Glucose 1-phosphate <=> D-Glucose 6-phosphate (R08639, EC 5.4.2.2). Catalysed by phosphoglucomutase: Thimo_3043; phosphomannomutase / phosphoglucomutase: Thimo_0741.
* D-Glucose 6-phosphate <=> D-Glucose. ATP + D-Glucose <=> ADP + D-Glucose 6-phosphate (R00299, EC 2.7.1.2). Catalysed by glucokinase: Thimo_0415.
* D-Glucose 6-phosphate <=> D-Fructose 6-phosphate (R00771, EC 5.3.1.9). Catalysed by glucose-6-phosphate isomerase: Thimo_3517.
* 1D-myo-Inositol 3-phosphate <=> myo-Inositol. 1D-myo-Inositol 3-phosphate + H2O <=> myo-Inositol + Orthophosphate (R01187, EC 3.1.3.25). Catalysed by myo-inositol-1(or 4)-monophosphatase: Thimo_1064.
* Starch <=> D-Glucose 1-phosphate. Starch + Orthophosphate <=> Amylose + D-Glucose 1-phosphate (R02111, EC 2.4.1.1). Catalysed by glycogen phosphorylase: Thimo_0103, Thimo_1916; 4-alpha-glucanotransferase: Thimo_3317; 4-alpha-glucanotransferase: Thimo_2912.
* 1-Hydroxy-1,2-dihydrolycopene <=> 3,4-Dihydroanhydrorhodovibrin. 1-Hydroxy-1,2-dihydrolycopene + S-Adenosyl-L-methionine <=> 3,4-Dihydroanhydrorhodovibrin + S-Adenosyl-L-homocysteine (R07527, EC 2.1.1.210). Catalysed by demethylspheroidene O-methyltransferase: Thimo_3007.
* 3,4-Dihydroanhydrorhodovibrin <=> 3',4'-Dihydrorhodovibrin. 3,4-Dihydroanhydrorhodovibrin + H2O <=> 3',4'-Dihydrorhodovibrin (R07528, EC 4.2.1.131). Catalysed by carotenoid 1,2-hydratase: Thimo_3010.
* 3',4'-Dihydrorhodovibrin <=> 3,4,3',4'-Tetrahydrospirilloxanthin. 3',4'-Dihydrorhodovibrin + S-Adenosyl-L-methionine <=> 3,4,3',4'-Tetrahydrospirilloxanthin + S-Adenosyl-L-homocysteine (R07529, EC 2.1.1.210). Catalysed by demethylspheroidene O-methyltransferase: Thimo_3007.
* L-Homoserine <=> O-Succinyl-L-homoserine. Succinyl-CoA + L-Homoserine <=> CoA + O-Succinyl-L-homoserine (R01777, EC 2.3.1.46). Catalysed by homoserine O-succinyltransferase/O-acetyltransferase: Thimo_1578.
* Succinate <=> Succinyl-CoA. ATP + Succinate + CoA <=> ADP + Orthophosphate + Succinyl-CoA (R00405, EC 6.2.1.5). Catalysed by succinyl-CoA synthetase alpha subunit: Thimo_0242; succinyl-CoA synthetase beta subunit: Thimo_0241.
* Succinate <=> Fumarate. Quinone + Succinate <=> Hydroquinone + Fumarate (R02164, EC 1.3.5.1). Catalysed by succinate dehydrogenase flavoprotein subunit: Thimo_0466; succinate dehydrogenase iron-sulfur subunit: Thimo_0467; succinate dehydrogenase cytochrome b subunit: Thimo_0464; succinate dehydrogenase membrane anchor subunit: Thimo_0465.
* L-Threonine <=> 2-Oxobutanoate. L-Threonine <=> 2-Oxobutanoate + Ammonia (R00996, EC 4.3.1.19). Catalysed by threonine dehydratase: Thimo_1188.
* Chlorobactene <=> Hydroxychlorobactene. Chlorobactene + H2O <=> Hydroxychlorobactene (R07543, EC 4.2.1.131). Catalysed by carotenoid 1,2-hydratase: Thimo_3010.
* Penicillin <=> Penicilloic acid. Penicillin + H2O <=> Penicilloic acid (R06363, EC 3.5.2.6). Catalysed by beta-lactamase class A: Thimo_2709.
* Fe-coproporphyrin III <=> Coproporphyrin III. Fe-coproporphyrin III + 2 H+ <=> Coproporphyrin III + Fe2+ (R11329, EC 4.99.1.9). Catalysed by protoporphyrin/coproporphyrin ferrochelatase: Thimo_1839.
* Aminofructose 6-phosphate <=> Iminoerythrose 4-phosphate. Aminofructose 6-phosphate + D-Ribose 5-phosphate <=> Iminoerythrose 4-phosphate + Sedoheptulose 7-phosphate (R06590, EC 2.2.1.1). Catalysed by transketolase: Thimo_0768, Thimo_0769, Thimo_1547, Thimo_2176.
* AMP <=> ADP. ATP + AMP <=> 2 ADP (R00127, EC 2.7.4.3). Catalysed by adenylate kinase: Thimo_0844.
* IMP <=> 1-(5'-Phosphoribosyl)-5-formamido-4-imidazolecarboxamide. IMP + H2O <=> 1-(5'-Phosphoribosyl)-5-formamido-4-imidazolecarboxamide (R01127, EC 3.5.4.10). Catalysed by phosphoribosylaminoimidazolecarboxamide formyltransferase / IMP cyclohydrolase: Thimo_0187.
* IMP <=> Xanthosine 5'-phosphate. IMP + NAD+ + H2O <=> Xanthosine 5'-phosphate + NADH + H+ (R01130, EC 1.1.1.205). Catalysed by IMP dehydrogenase: Thimo_3598.
* Xanthosine 5'-phosphate <=> Xanthine. Xanthosine 5'-phosphate + Diphosphate <=> Xanthine + 5-Phospho-alpha-D-ribose 1-diphosphate (R02142, EC 2.4.2.8). Catalysed by hypoxanthine phosphoribosyltransferase: Thimo_2073.
* Xanthosine 5'-phosphate <=> Xanthosine. Xanthosine 5'-phosphate + H2O <=> Xanthosine + Orthophosphate (R02719, EC 3.1.3.5). Catalysed by 5'-nucleotidase: Thimo_2225; 5'/3'-nucleotidase: Thimo_1329.
* Sulfate <=> Adenylyl sulfate. ATP + Sulfate <=> Diphosphate + Adenylyl sulfate (R00529, EC 2.7.7.4). Catalysed by sulfate adenylyltransferase: Thimo_1948.
* L-Asparagine <=> L-Aspartate. ATP + L-Aspartate + L-Glutamine + H2O <=> AMP + Diphosphate + L-Asparagine + L-Glutamate (R00578, EC 6.3.5.4). Catalysed by asparagine synthase (glutamine-hydrolysing): Thimo_0992, Thimo_1801, Thimo_3334, Thimo_3589.
* N-Acetylornithine <=> L-Ornithine. N-Acetylornithine + H2O <=> Acetate + L-Ornithine (R00669, EC 3.5.1.16). Catalysed by acetylornithine deacetylase: Thimo_2795.
* Ethanol <=> Acetaldehyde. Ethanol + NAD+ <=> Acetaldehyde + NADH + H+ (R00754, EC 1.1.1.1). Catalysed by alcohol dehydrogenase, propanol-preferring: Thimo_1384.
* 5-Phosphoribosylamine <=> 5-Phospho-alpha-D-ribose 1-diphosphate. 5-Phosphoribosylamine + Diphosphate + L-Glutamate <=> L-Glutamine + 5-Phospho-alpha-D-ribose 1-diphosphate + H2O (R01072, EC 2.4.2.14). Catalysed by amidophosphoribosyltransferase: Thimo_2643.
* L-Leucine <=> 4-Methyl-2-oxopentanoate. L-Leucine + 2-Oxoglutarate <=> 4-Methyl-2-oxopentanoate + L-Glutamate (R01090, EC 2.6.1.42). Catalysed by branched-chain amino acid aminotransferase: Thimo_1703.
* beta-D-Glucose <=> beta-D-Glucose 6-phosphate. ATP + beta-D-Glucose <=> ADP + beta-D-Glucose 6-phosphate (R01600, EC 2.7.1.2). Catalysed by glucokinase: Thimo_0415.
* alpha-D-Glucose <=> alpha-D-Glucose 6-phosphate. ATP + alpha-D-Glucose <=> ADP + alpha-D-Glucose 6-phosphate (R01786, EC 2.7.1.2). Catalysed by glucokinase: Thimo_0415.
* N-Acetylornithine <=> N-Acetyl-L-glutamate 5-semialdehyde. N-Acetylornithine + 2-Oxoglutarate <=> N-Acetyl-L-glutamate 5-semialdehyde + L-Glutamate (R02283, EC 2.6.1.11). Catalysed by acetylornithine/N-succinyldiaminopimelate aminotransferase: Thimo_3283.
* 5-Phosphoribosylamine <=> 5'-Phosphoribosylglycinamide. ATP + 5-Phosphoribosylamine + Glycine <=> ADP + Orthophosphate + 5'-Phosphoribosylglycinamide (R04144, EC 6.3.4.13). Catalysed by phosphoribosylamine---glycine ligase: Thimo_0189.
* 5'-Phosphoribosylglycinamide <=> 5'-Phosphoribosyl-N-formylglycinamide. 10-Formyltetrahydrofolate + 5'-Phosphoribosylglycinamide <=> Tetrahydrofolate + 5'-Phosphoribosyl-N-formylglycinamide (R04325, EC 2.1.2.2). Catalysed by phosphoribosylglycinamide formyltransferase 1: Thimo_1632.
* 5'-Phosphoribosyl-N-formylglycinamide <=> 2-(Formamido)-N1-(5'-phosphoribosyl)acetamidine. ATP + 5'-Phosphoribosyl-N-formylglycinamide + L-Glutamine + H2O <=> ADP + Orthophosphate + 2-(Formamido)-N1-(5'-phosphoribosyl)acetamidine + L-Glutamate (R04463, EC 6.3.5.3). Catalysed by phosphoribosylformylglycinamidine synthase: Thimo_2452.
* 2-(Formamido)-N1-(5'-phosphoribosyl)acetamidine <=> Aminoimidazole ribotide. ATP + 2-(Formamido)-N1-(5'-phosphoribosyl)acetamidine <=> ADP + Orthophosphate + Aminoimidazole ribotide (R04208, EC 6.3.3.1). Catalysed by phosphoribosylformylglycinamidine cyclo-ligase: Thimo_1633.
* Aminoimidazole ribotide <=> 5-Carboxyamino-1-(5-phospho-D-ribosyl)imidazole. ATP + Aminoimidazole ribotide + HCO3- <=> ADP + Orthophosphate + 5-Carboxyamino-1-(5-phospho-D-ribosyl)imidazole (R07404, EC 6.3.4.18). Catalysed by 5-(carboxyamino)imidazole ribonucleotide synthase: Thimo_0692.
* 5-Carboxyamino-1-(5-phospho-D-ribosyl)imidazole <=> 1-(5-Phospho-D-ribosyl)-5-amino-4-imidazolecarboxylate (R07405, EC 5.4.99.18). Catalysed by 5-(carboxyamino)imidazole ribonucleotide mutase: Thimo_0691.
* 1-(5-Phospho-D-ribosyl)-5-amino-4-imidazolecarboxylate <=> 1-(5'-Phosphoribosyl)-5-amino-4-(N-succinocarboxamide)-imidazole. ATP + 1-(5-Phospho-D-ribosyl)-5-amino-4-imidazolecarboxylate + L-Aspartate <=> ADP + Orthophosphate + 1-(5'-Phosphoribosyl)-5-amino-4-(N-succinocarboxamide)-imidazole (R04591, EC 6.3.2.6). Catalysed by phosphoribosylaminoimidazole-succinocarboxamide synthase: Thimo_0760.
* 1-(5'-Phosphoribosyl)-5-amino-4-(N-succinocarboxamide)-imidazole <=> 1-(5'-Phosphoribosyl)-5-amino-4-imidazolecarboxamide. 1-(5'-Phosphoribosyl)-5-amino-4-(N-succinocarboxamide)-imidazole <=> Fumarate + 1-(5'-Phosphoribosyl)-5-amino-4-imidazolecarboxamide (R04559, EC 4.3.2.2). Catalysed by adenylosuccinate lyase: Thimo_1468.
* 1-(5'-Phosphoribosyl)-5-amino-4-imidazolecarboxamide <=> 1-(5'-Phosphoribosyl)-5-formamido-4-imidazolecarboxamide. 10-Formyltetrahydrofolate + 1-(5'-Phosphoribosyl)-5-amino-4-imidazolecarboxamide <=> Tetrahydrofolate + 1-(5'-Phosphoribosyl)-5-formamido-4-imidazolecarboxamide (R04560, EC 2.1.2.3). Catalysed by phosphoribosylaminoimidazolecarboxamide formyltransferase / IMP cyclohydrolase: Thimo_0187.
* 2-Octaprenyl-6-methoxy-1,4-benzoquinone <=> 2-Octaprenyl-3-methyl-6-methoxy-1,4-benzoquinone. 2-Octaprenyl-6-methoxy-1,4-benzoquinone + S-Adenosyl-L-methionine <=> 2-Octaprenyl-3-methyl-6-methoxy-1,4-benzoquinone + S-Adenosyl-L-homocysteine (R04990). Catalysed by demethylmenaquinone methyltransferase / 2-methoxy-6-polyprenyl-1,4-benzoquinol methylase: Thimo_0057.
* 2-Octaprenyl-3-methyl-5-hydroxy-6-methoxy-1,4-benzoquinone <=> Ubiquinone-8. 2-Octaprenyl-3-methyl-5-hydroxy-6-methoxy-1,4-benzoquinone + S-Adenosyl-L-methionine <=> Ubiquinone-8 + S-Adenosyl-L-homocysteine (R05614, EC 2.1.1.64). Catalysed by 2-polyprenyl-6-hydroxyphenyl methylase / 3-demethylubiquinone-9 3-methyltransferase: Thimo_2283, Thimo_3261.
* Protochlorophyllide <=> Divinylprotochlorophyllide. Divinylprotochlorophyllide + 2 H+ <=> Protochlorophyllide (R06271). Catalysed by divinyl protochlorophyllide a 8-vinyl-reductase: Thimo_2791.
* Chlorophyllide <=> Protochlorophyllide. Chlorophyllide + Oxidized ferredoxin + 2 ADP + 2 Orthophosphate <=> Protochlorophyllide + Reduced ferredoxin + 2 ATP + 2 H2O (R06282, EC 1.3.7.7). Catalysed by light-independent protochlorophyllide reductase subunit L: Thimo_3022; light-independent protochlorophyllide reductase subunit N: Thimo_3025; light-independent protochlorophyllide reductase subunit B: Thimo_3024.
* Chlorophyllide <=> Chlorophyll a. Chlorophyllide + Phytyl diphosphate <=> Chlorophyll a + Diphosphate (R06284, EC 2.5.1.62). Catalysed by chlorophyll/bacteriochlorophyll a synthase: Thimo_0921.
* Chlorophyllide b <=> Chlorophyll b. Chlorophyllide b + Phytyl diphosphate <=> Chlorophyll b + Diphosphate (R09067, EC 2.5.1.62). Catalysed by chlorophyll/bacteriochlorophyll a synthase: Thimo_0921.
* Chlorophyllide <=> 3-Vinylbacteriochlorophyllide a. Chlorophyllide + 2 Reduced ferredoxin + ATP + H2O + 2 H+ <=> 3-Vinylbacteriochlorophyllide a + 2 Oxidized ferredoxin + ADP + Orthophosphate (R09053, EC 1.3.7.15). Catalysed by 3,8-divinyl chlorophyllide a/chlorophyllide a reductase subunit X: Thimo_3005; 3,8-divinyl chlorophyllide a/chlorophyllide a reductase subunit Y: Thimo_3004; 3,8-divinyl chlorophyllide a/chlorophyllide a reductase subunit Z: Thimo_3003.
* 3-Vinylbacteriochlorophyllide a <=> 3-Hydroxyethylbacteriochlorophyllide a. 3-Vinylbacteriochlorophyllide a + H2O <=> 3-Hydroxyethylbacteriochlorophyllide a (R09054, EC 4.2.1.165). Catalysed by 3-vinyl bacteriochlorophyllide hydratase: Thimo_3026.
* 3-Hydroxyethylbacteriochlorophyllide a <=> Bacteriochlorophyllide a. 3-Hydroxyethylbacteriochlorophyllide a + NAD+ <=> Bacteriochlorophyllide a + NADH + H+ (R09055, EC 1.1.1.396). Catalysed by bacteriochlorophyllide a dehydrogenase: Thimo_3006.
* Bacteriochlorophyllide a <=> Geranylgeranyl bacteriochlorophyllide a. Geranylgeranyl diphosphate + Bacteriochlorophyllide a <=> Geranylgeranyl bacteriochlorophyllide a + Diphosphate (R11514, EC 2.5.1.133). Catalysed by chlorophyll/bacteriochlorophyll a synthase: Thimo_0921.
* Chlorophyllide <=> 3-Hydroxyethylchlorophyllide a. Chlorophyllide + H2O <=> 3-Hydroxyethylchlorophyllide a (R09059, EC 4.2.1.165). Catalysed by 3-vinyl bacteriochlorophyllide hydratase: Thimo_3026.
* 3-Hydroxyethylchlorophyllide a <=> 3-Hydroxyethylbacteriochlorophyllide a. 3-Hydroxyethylchlorophyllide a + 2 Reduced ferredoxin + ATP + H2O + 2 H+ <=> 3-Hydroxyethylbacteriochlorophyllide a + 2 Oxidized ferredoxin + ADP + Orthophosphate (R09060, EC 1.3.7.15). Catalysed by 3,8-divinyl chlorophyllide a/chlorophyllide a reductase subunit X: Thimo_3005; 3,8-divinyl chlorophyllide a/chlorophyllide a reductase subunit Y: Thimo_3004; 3,8-divinyl chlorophyllide a/chlorophyllide a reductase subunit Z: Thimo_3003.
* Bacteriochlorophyll a <=> Geranylgeranyl bacteriochlorophyllide a. Bacteriochlorophyll a + 3 NADP+ <=> Geranylgeranyl bacteriochlorophyllide a + 3 NADPH + 3 H+ (R11226, EC 1.3.1.111). Catalysed by geranylgeranyl diphosphate/geranylgeranyl-bacteriochlorophyllide a reductase: Thimo_0922.
* UDP-glucose <=> D-Glucose 1-phosphate. UTP + D-Glucose 1-phosphate <=> Diphosphate + UDP-glucose (R00289, EC 2.7.7.9). Catalysed by UTP--glucose-1-phosphate uridylyltransferase: Thimo_1713.
* D-Fructose <=> D-Fructose 6-phosphate. ATP + D-Fructose <=> ADP + D-Fructose 6-phosphate (R00760, EC 2.7.1.4). Catalysed by fructokinase: Thimo_1130.
* UDP-glucose <=> Sucrose 6'-phosphate. UDP-glucose + D-Fructose 6-phosphate <=> UDP + Sucrose 6'-phosphate (R00766, EC 2.4.1.14). Catalysed by sucrose-phosphate synthase: Thimo_1348.
* Sucrose <=> D-Fructose. Sucrose + H2O <=> D-Fructose + D-Glucose (R00801, EC 3.2.1.20). Catalysed by alpha-glucosidase: Thimo_1811.
* Prephytoene diphosphate <=> all-trans-Phytoene + Diphosphate (R07270, EC 2.5.1.32). Catalysed by 15-cis-phytoene synthase: Thimo_2284, Thimo_3011.
* Enzyme N6-(dihydrolipoyl)lysine + NAD+ <=> Enzyme N6-(lipoyl)lysine + NADH + H+ (R07618, EC 1.8.1.4). Catalysed by dihydrolipoyl dehydrogenase: Thimo_1085.

Other genes on the map:
* Thimo_3326: pyruvate, phosphate dikinase [K01006; EC 2.7.9.1]
* Thimo_2383: fatty acid/phospholipid synthesis protein PlsX [K03621; EC 2.3.1.274]
* Thimo_1972: putative amidohydrolase [K12251; EC 3.5.1.53]
* Thimo_2775: putative lipid carrier protein [K24843]

This pathway is Biosynthesis of secondary metabolites - Thioflavicoccus mobilis.
KEGG pathway tmb01110

Modules complete in this genome:
* Valine/isoleucine biosynthesis, pyruvate => valine / 2-oxobutanoate => isoleucine (M00019)
* Cysteine biosynthesis, serine => cysteine (M00021)
* Shikimate pathway, phosphoenolpyruvate + erythrose-4P => chorismate (M00022)
* Tryptophan biosynthesis, chorismate => tryptophan (M00023)
* Riboflavin biosynthesis, plants and bacteria, GTP => riboflavin/FMN/FAD (M00125)
* C10-C20 isoprenoid biosynthesis, bacteria (M00364)
* Histidine biosynthesis, PRPP => histidine (M00026)
* Heme biosynthesis, plants and bacteria, glutamate => heme (M00121)
* C5 isoprenoid biosynthesis, non-mevalonate pathway (M00096)
* Lycopene biosynthesis, geranylgeranyl-PP => lycopene (M00097)
* Leucine biosynthesis, 2-oxoisovalerate => 2-oxoisocaproate (M00432)
* Siroheme biosynthesis, glutamyl-tRNA => siroheme (M00846)
* dTDP-L-Rha biosynthesis, Glc-1P => dTDP-L-Rha (M00793)
* Spirilloxanthin biosynthesis, bacteria, lycopene => spirilloxanthin (M01039)

Related pathways:
* Glycolysis / Gluconeogenesis; Citrate cycle (TCA cycle); Pentose phosphate pathway; Ascorbate and aldarate metabolism; Ubiquinone and other terpenoid-quinone biosynthesis; Arginine biosynthesis; Purine metabolism; Alanine, aspartate and glutamate metabolism; Glycine, serine and threonine metabolism; Monobactam biosynthesis; Cysteine and methionine metabolism; Valine, leucine and isoleucine degradation; Valine, leucine and isoleucine biosynthesis; Lysine biosynthesis; Carbapenem biosynthesis; Histidine metabolism; Tryptophan metabolism; Phenylalanine, tyrosine and tryptophan biosynthesis; Novobiocin biosynthesis; Cyanoamino acid metabolism; Starch and sucrose metabolism; Streptomycin biosynthesis; Polyketide sugar unit biosynthesis; Acarbose and validamycin biosynthesis; Glycerophospholipid metabolism; Glyoxylate and dicarboxylate metabolism; Butanoate metabolism; Riboflavin metabolism; Pantothenate and CoA biosynthesis; Porphyrin metabolism; Terpenoid backbone biosynthesis; Carotenoid biosynthesis; Biosynthesis of various antibiotics; Biosynthesis of various plant secondary metabolites
